Transport, Outer Membrane in an organism or community that the file does not name
Subsystem of CS_bin_20_pep (JianfengLiu1/Biohydrogen_GEMs_iMeta), a genome-scale metabolic model of an organism or community that the file does not name. It holds 11 reactions.
The model file names no subsystems; reactions are grouped by the subsystem or pathway that their identifiers have in BiGG, VMH, KEGG or MetaCyc, so a group may be only a fragment of its pathway.

- Arsenate [extracellular space] <-> Arsenate [periplasm]. Arsenate transporter (extracellular to periplasm), no gene assigned.
- Beta alanyl beta alanine [extracellular space] <-> Beta alanyl beta alanine [periplasm]. Beta alanyl beta alanine transport via diffusion  extracellular to periplasm, no gene assigned.
- Carbon monoxide [extracellular space] <-> Carbon monoxide [periplasm]. Co transport via diffusion (extracellular to periplasm), spontaneous (no gene).
- FAD [periplasm] <-> FAD [extracellular space]. FAD transport, outer membrane, no gene assigned.
- Hexadecanoate (n-C16:0) [extracellular space] -> Hexadecanoate (n-C16:0) [periplasm]. Hexadecanoate transport via facilitated irreversible diffusion (extracellular to periplasm), no gene assigned.
- Myo-Inositol hexakisphosphate [extracellular space] -> Myo-Inositol hexakisphosphate [periplasm]. Myo-inositol phosphate transport via diffusion (extracellular to periplasm), no gene assigned.
- Octadecanoate (n-C18:0) [extracellular space] -> Octadecanoate (n-C18:0) [periplasm]. Octadecanoate transport via facilitated irreversible diffusion (extracellular to periplasm), no gene assigned.
- Octadecenoate (n-C18:1) [extracellular space] -> Octadecenoate (n-C18:1) [periplasm]. Octadecenoate (n-C18:1) transport via facilitated irreversible diffusion (extracellular to periplasm), no gene assigned.
- 3 Hydroxydodecanoic acid [periplasm] <-> 3 Hydroxydodecanoic acid [extracellular space]. R 3 Hydroxy acid transport diffusion C120  extracellular to periplasm, no gene assigned.
- 3 hydroxyoctanoic acid [periplasm] <-> 3 hydroxyoctanoic acid [extracellular space]. R 3 Hydroxy acid transport diffusion C80  extracellular to periplasm, no gene assigned.
- Tetradecenoate (n-C14:1) [extracellular space] -> Tetradecenoate (n-C14:1) [periplasm]. Tetradecenoate transport via facilitated irreversible diffusion (extracellular to periplasm), no gene assigned.